One subsystem of ecoli_k12_genome (kshitijtandon/fisabio-gapseq-workshop), a genome-scale metabolic model of an organism or community that the file does not name: 3 reactions and 3 genes.

1. (S)-3-Hydroxybutanoyl-CoA:NADP+ oxidoreductase, EC 1.1.1.157
   H+ + NADPH + Acetoacetyl-CoA -> NADP + (S)-3-Hydroxybutyryl-CoA  (cytosol)
   Genes: NP_415913.1

2. (S)-3-Hydroxybutanoyl-CoA:NADP+ oxidoreductase, EC 1.1.1.36
   2 H+ + NADPH + Acetoacetyl-CoA -> NADP + 3-Hydroxybutanoyl-CoA  (cytosol)
   Genes: NP_416843.1 or NP_418288.1 or NP_415913.1

3. (S)-3-hydroxyacyl-CoA:NAD+ oxidoreductase, EC 1.1.1.35
   H+ + NADH + 3-Oxoadipyl-CoA -> NAD + (3S)-3-Hydroxyadipyl-CoA  (cytosol)
   Genes: NP_416843.1 or NP_418288.1

Subsystem: PYR-TO-BUT-NADPH